# Carbon metabolism - Methanosarcina sp. WH1
KEGG pathway mef01200
Organism: Methanosarcina sp. WH1 (Prokaryotes > Archaea > Methanobacteriota > Methanosarcina)
Derived from the reference map by orthology, which does not show that the pathway is active here.
Class: Pathway map

Carbon metabolism is the most basic aspect of life. This map presents an overall view of central carbon metabolism, where the number of carbons is shown for each compound denoted by a circle, excluding a cofactor (CoA, CoM, THF, or THMPT) that is replaced by an asterisk. The map contains carbon utilization pathways of glycolysis (map00010), pentose phosphate pathway (map00030), and citrate cycle (map00020), and six known carbon fixation pathways (map00710 and map00720) as well as some pathways of methane metabolism (map00680). The six carbon fixation pathways are: (1) reductive pentose phosphate cycle (Calvin cycle) in plants and cyanobacteria that perform oxygenic photosynthesis, (2) reductive citrate cycle in photosynthetic green sulfur bacteria and some chemolithoautotrophs, (3) 3-hydroxypropionate bi-cycle in photosynthetic green nonsulfur bacteria, two variants of 4-hydroxybutyrate pathways in Crenarchaeota called (4) hydroxypropionate-hydroxybutyrate cycle and (5) dicarboxylate-hydroxybutyrate cycle, and (6) reductive acetyl-CoA pathway in methanogenic bacteria.

Methanogenesis, CO2 => methane (module M00567, complete in this genome)
(1) CO2 <=> Formylmethanofuran. Formylmethanofuran + 2 Oxidized ferredoxin + H2O <=> Methanofuran + 2 Reduced ferredoxin + CO2 + 2 H+ (R03015, EC 1.2.7.12). Catalysed by formylmethanofuran dehydrogenase subunit A: MSWH1_0217, MSWH1_2574; formylmethanofuran dehydrogenase subunit B: MSWH1_0220, MSWH1_1490, MSWH1_2573; formylmethanofuran dehydrogenase subunit C: MSWH1_0218, MSWH1_2575; formylmethanofuran dehydrogenase subunit D: MSWH1_0219, MSWH1_1489, MSWH1_2572; 4Fe-4S ferredoxin: MSWH1_0216, MSWH1_1494; 4Fe-4S ferredoxin: MSWH1_0422, MSWH1_1491; formylmethanofuran dehydrogenase subunit E: MSWH1_0042, MSWH1_0215, MSWH1_0271.
(2) Formylmethanofuran => 5-Formyl-5,6,7,8-tetrahydromethanopterin. Formylmethanofuran + 5,6,7,8-Tetrahydromethanopterin <=> Methanofuran + 5-Formyl-5,6,7,8-tetrahydromethanopterin (R03390, EC 2.3.1.101). Catalysed by formylmethanofuran--tetrahydromethanopterin N-formyltransferase: MSWH1_3192.
(3) 5-Formyl-5,6,7,8-tetrahydromethanopterin <=> 5,10-Methenyltetrahydromethanopterin. 5,10-Methenyltetrahydromethanopterin + H2O <=> 5-Formyl-5,6,7,8-tetrahydromethanopterin + H+ (R03464, EC 3.5.4.27). Catalysed by methenyltetrahydromethanopterin cyclohydrolase: MSWH1_1963.
(4) 5,10-Methenyltetrahydromethanopterin => 5,10-Methylenetetrahydromethanopterin. 5,10-Methylenetetrahydromethanopterin + Coenzyme F420 + H+ <=> 5,10-Methenyltetrahydromethanopterin + Reduced coenzyme F420 (R04456, EC 1.5.98.1). Catalysed by methylenetetrahydromethanopterin dehydrogenase: MSWH1_0494.
(5) 5,10-Methylenetetrahydromethanopterin => 5-Methyl-5,6,7,8-tetrahydromethanopterin. 5,10-Methylenetetrahydromethanopterin + Reduced coenzyme F420 <=> 5-Methyl-5,6,7,8-tetrahydromethanopterin + Coenzyme F420 (R04464, EC 1.5.98.2). Catalysed by 5,10-methylenetetrahydromethanopterin reductase: MSWH1_0878.
(6) 5-Methyl-5,6,7,8-tetrahydromethanopterin + Coenzyme M => 2-(Methylthio)ethanesulfonate. 5-Methyl-5,6,7,8-tetrahydromethanopterin + Coenzyme M + 2 Sodium cation(side 1) <=> 5,6,7,8-Tetrahydromethanopterin + 2-(Methylthio)ethanesulfonate + 2 Sodium cation(side 2) (R04347, EC 7.2.1.4). Catalysed by tetrahydromethanopterin S-methyltransferase subunit A: MSWH1_0192; tetrahydromethanopterin S-methyltransferase subunit B: MSWH1_0193; tetrahydromethanopterin S-methyltransferase subunit C: MSWH1_0194; tetrahydromethanopterin S-methyltransferase subunit D: MSWH1_0195; tetrahydromethanopterin S-methyltransferase subunit E: MSWH1_0196; tetrahydromethanopterin S-methyltransferase subunit F: MSWH1_0191; tetrahydromethanopterin S-methyltransferase subunit G: MSWH1_0190; tetrahydromethanopterin S-methyltransferase subunit H: MSWH1_0189, MSWH1_1167.
(7) 2-(Methylthio)ethanesulfonate + Coenzyme B => Methane + Coenzyme M 7-mercaptoheptanoylthreonine-phosphate heterodisulfide. Coenzyme B + 2-(Methylthio)ethanesulfonate <=> Coenzyme M 7-mercaptoheptanoylthreonine-phosphate heterodisulfide + Methane (R04541, EC 2.8.4.1). Catalysed by methyl-coenzyme M reductase alpha subunit: MSWH1_0089; methyl-coenzyme M reductase beta subunit: MSWH1_0085; methyl-coenzyme M reductase gamma subunit: MSWH1_0088.
(8) Coenzyme M 7-mercaptoheptanoylthreonine-phosphate heterodisulfide => Coenzyme B + Coenzyme M. Coenzyme B + Coenzyme M + 2 Oxidized ferredoxin <=> Coenzyme M 7-mercaptoheptanoylthreonine-phosphate heterodisulfide + 2 Reduced ferredoxin + 2 H+ (R11931, EC 1.8.7.3). Catalysed by heterodisulfide reductase subunit A2: MSWH1_1493; heterodisulfide reductase subunit B2: MSWH1_2878; heterodisulfide reductase subunit C2: MSWH1_2877; heterodisulfide reductase subunit A1: MSWH1_0940; heterodisulfide reductase subunit B1: MSWH1_0942; heterodisulfide reductase subunit C1: MSWH1_0941. Alternatively: Coenzyme M 7-mercaptoheptanoylthreonine-phosphate heterodisulfide + Dihydromethanophenazine <=> Coenzyme B + Coenzyme M + Methanophenazine (R04540, EC 1.8.98.1). Catalysed by heterodisulfide reductase subunit D: MSWH1_0438; heterodisulfide reductase subunit E: MSWH1_0437. Alternatively: Coenzyme B + Coenzyme M + 2 Coenzyme F420 + 2 Reduced ferredoxin + 2 H+ <=> Coenzyme M 7-mercaptoheptanoylthreonine-phosphate heterodisulfide + 2 Reduced coenzyme F420 + 2 Oxidized ferredoxin (R11928, EC 1.8.98.4). Catalysed by heterodisulfide reductase subunit A2: MSWH1_1493; heterodisulfide reductase subunit B2: MSWH1_2878; heterodisulfide reductase subunit C2: MSWH1_2877. Alternatively: Coenzyme B + Coenzyme M + 2 Reduced ferredoxin + 2 H+ <=> Coenzyme M 7-mercaptoheptanoylthreonine-phosphate heterodisulfide + 2 Oxidized ferredoxin + 2 Hydrogen (R11943, EC 1.8.98.5). Catalysed by heterodisulfide reductase subunit A2: MSWH1_1493; heterodisulfide reductase subunit B2: MSWH1_2878; heterodisulfide reductase subunit C2: MSWH1_2877. Alternatively: Coenzyme B + Coenzyme M + 2 Reduced ferredoxin + 2 CO2 + 2 H+ <=> Coenzyme M 7-mercaptoheptanoylthreonine-phosphate heterodisulfide + 2 Oxidized ferredoxin + 2 Formate (R11944, EC 1.8.98.6). Catalysed by heterodisulfide reductase subunit A2: MSWH1_1493; heterodisulfide reductase subunit B2: MSWH1_2878; heterodisulfide reductase subunit C2: MSWH1_2877; formate dehydrogenase (coenzyme F420) alpha subunit: MSWH1_2086.

Methanogenesis, acetate => methane (module M00357, complete in this genome)
(1) Acetate <=> Acetyl phosphate. ATP + Acetate <=> ADP + Acetyl phosphate (R00315, EC 2.7.2.1). Catalysed by acetate kinase: MSWH1_2331.
(2) Acetyl phosphate <=> Acetyl-CoA. Acetyl-CoA + Orthophosphate <=> CoA + Acetyl phosphate (R00230, EC 2.3.1.8). Catalysed by phosphate acetyltransferase: MSWH1_2330.
  Alternative to steps 1-2: Acetate => Acetyl-CoA. ATP + Acetate + CoA <=> AMP + Diphosphate + Acetyl-CoA (R00235, EC 6.2.1.1). Catalysed by acetyl-CoA synthetase: MSWH1_1306.
(3) Acetyl-CoA => 5-Methyl-5,6,7,8-tetrahydromethanopterin. Acetyl-CoA + 5,6,7,8-Tetrahydromethanopterin <=> CoA + 5-Methyl-5,6,7,8-tetrahydromethanopterin + CO (R09096). Catalysed by acetyl-CoA decarbonylase/synthase, CODH/ACS complex subunit beta: MSWH1_0794; acetyl-CoA decarbonylase/synthase, CODH/ACS complex subunit delta: MSWH1_0792; acetyl-CoA decarbonylase/synthase, CODH/ACS complex subunit gamma: MSWH1_0791.
(4) 5-Methyl-5,6,7,8-tetrahydromethanopterin + Coenzyme M => 2-(Methylthio)ethanesulfonate. Reaction R04347 (MSWH1_0192, MSWH1_0193, MSWH1_0194, MSWH1_0195, MSWH1_0196, MSWH1_0191, MSWH1_0190, MSWH1_0189, MSWH1_1167), as in step 6 of module M00567.
(5) 2-(Methylthio)ethanesulfonate + Coenzyme B => Methane + Coenzyme M 7-mercaptoheptanoylthreonine-phosphate heterodisulfide. Reaction R04541 (MSWH1_0089, MSWH1_0085, MSWH1_0088), as in step 7 of module M00567.
(6) Coenzyme M 7-mercaptoheptanoylthreonine-phosphate heterodisulfide => Coenzyme B + Coenzyme M. Reaction R11931 (MSWH1_1493, MSWH1_2878, MSWH1_2877, MSWH1_0940, MSWH1_0942, MSWH1_0941), as in step 8 of module M00567. Alternatively: Reaction R04540 (MSWH1_0438, MSWH1_0437), as in step 8 of module M00567. Alternatively: Reaction R11928 (MSWH1_1493, MSWH1_2878, MSWH1_2877), as in step 8 of module M00567. Alternatively: Reaction R11943 (MSWH1_1493, MSWH1_2878, MSWH1_2877), as in step 8 of module M00567. Alternatively: Reaction R11944 (MSWH1_1493, MSWH1_2878, MSWH1_2877, MSWH1_2086), as in step 8 of module M00567.

Glycolysis (Embden-Meyerhof pathway), glucose => pyruvate (module M00001, complete in this genome)
(1) alpha-D-Glucose => alpha-D-Glucose 6-phosphate. alpha-D-Glucose + ADP <=> alpha-D-Glucose 6-phosphate + AMP (R09085, EC 2.7.1.147). Catalysed by ADP-dependent phosphofructokinase/glucokinase: MSWH1_2360, MSWH1_2361.
(2) alpha-D-Glucose 6-phosphate <=> D-Fructose 6-phosphate (R13199, EC 5.3.1.9). Catalysed by glucose-6-phosphate isomerase, archaeal: MSWH1_2586.
(3) D-Fructose 6-phosphate => D-Fructose 1,6-bisphosphate. ADP + D-Fructose 6-phosphate <=> AMP + D-Fructose 1,6-bisphosphate (R05805, EC 2.7.1.146). Catalysed by ADP-dependent phosphofructokinase/glucokinase: MSWH1_2360, MSWH1_2361.
(4) D-Fructose 1,6-bisphosphate <=> Glycerone phosphate + D-Glyceraldehyde 3-phosphate (R01068, EC 4.1.2.13). Catalysed by fructose-bisphosphate aldolase / 6-deoxy-5-ketofructose 1-phosphate synthase: MSWH1_0770; fructose-bisphosphate aldolase / 2-amino-3,7-dideoxy-D-threo-hept-6-ulosonate synthase: MSWH1_0053, MSWH1_0299.
(5) Glycerone phosphate <=> D-Glyceraldehyde 3-phosphate. D-Glyceraldehyde 3-phosphate <=> Glycerone phosphate (R01015, EC 5.3.1.1). Catalysed by triosephosphate isomerase (TIM): MSWH1_0037.
(6) D-Glyceraldehyde 3-phosphate <=> 3-Phospho-D-glyceroyl phosphate. D-Glyceraldehyde 3-phosphate + Orthophosphate + NAD+ <=> 3-Phospho-D-glyceroyl phosphate + NADH + H+ (R01061, EC 1.2.1.59). Catalysed by glyceraldehyde-3-phosphate dehydrogenase (NAD(P)+) (phosphorylating): MSWH1_1524. Alternatively: D-Glyceraldehyde 3-phosphate + Orthophosphate + NADP+ <=> 3-Phospho-D-glyceroyl phosphate + NADPH + H+ (R01063, EC 1.2.1.59). Catalysed by glyceraldehyde-3-phosphate dehydrogenase (NAD(P)+) (phosphorylating): MSWH1_1524.
(7) 3-Phospho-D-glyceroyl phosphate <=> 3-Phospho-D-glycerate. ATP + 3-Phospho-D-glycerate <=> ADP + 3-Phospho-D-glyceroyl phosphate (R01512, EC 2.7.2.3). Catalysed by phosphoglycerate kinase: MSWH1_2344.
(8) 3-Phospho-D-glycerate <=> 2-Phospho-D-glycerate. 2-Phospho-D-glycerate <=> 3-Phospho-D-glycerate (R01518, EC 5.4.2.11, 5.4.2.12). Catalysed by 2,3-bisphosphoglycerate-dependent phosphoglycerate mutase: MSWH1_2101; 2,3-bisphosphoglycerate-independent phosphoglycerate mutase: MSWH1_0383; 2,3-bisphosphoglycerate-independent phosphoglycerate mutase: MSWH1_3089.
(9) 2-Phospho-D-glycerate <=> Phosphoenolpyruvate. 2-Phospho-D-glycerate <=> Phosphoenolpyruvate + H2O (R00658, EC 4.2.1.11). Catalysed by enolase 1/2/3: MSWH1_1151.
(10) Phosphoenolpyruvate => Pyruvate. ATP + Pyruvate <=> ADP + Phosphoenolpyruvate (R00200, EC 2.7.1.40). Catalysed by pyruvate kinase: MSWH1_0769.

Methanogenesis, methylamine/dimethylamine/trimethylamine => methane (module M00563, complete in this genome)
(1) Methylamine => 2-(Methylthio)ethanesulfonate. Methylamine + Coenzyme M <=> Ammonia + 2-(Methylthio)ethanesulfonate (R09998, EC 2.1.1.247, 2.1.1.248). Catalysed by [methyl-Co(III) methylamine-specific corrinoid protein]:coenzyme M methyltransferase: MSWH1_3073; methylamine---corrinoid protein Co-methyltransferase: MSWH1_1133, MSWH1_3075, MSWH1_3077; monomethylamine corrinoid protein: MSWH1_1134, MSWH1_3074, MSWH1_3076.
(2) New starting compound: Dimethylamine => 2-(Methylthio)ethanesulfonate. Dimethylamine + Coenzyme M <=> 2-(Methylthio)ethanesulfonate + Methylamine (R09999, EC 2.1.1.247, 2.1.1.249). Catalysed by [methyl-Co(III) methylamine-specific corrinoid protein]:coenzyme M methyltransferase: MSWH1_3073; dimethylamine---corrinoid protein Co-methyltransferase: MSWH1_0342, MSWH1_1227, MSWH1_1620, MSWH1_2498; dimethylamine corrinoid protein: MSWH1_0337, MSWH1_1226, MSWH1_1621, MSWH1_2497.
(3) New starting compound: Trimethylamine => 2-(Methylthio)ethanesulfonate. Trimethylamine + Coenzyme M <=> 2-(Methylthio)ethanesulfonate + Dimethylamine (R09124, EC 2.1.1.247, 2.1.1.250). Catalysed by [methyl-Co(III) methylamine-specific corrinoid protein]:coenzyme M methyltransferase: MSWH1_3073; trimethylamine---corrinoid protein Co-methyltransferase: MSWH1_0338, MSWH1_2500; trimethylamine corrinoid protein: MSWH1_0339, MSWH1_0602, MSWH1_2501, MSWH1_2994.
(4) 2-(Methylthio)ethanesulfonate + Coenzyme B => Methane + Coenzyme M 7-mercaptoheptanoylthreonine-phosphate heterodisulfide. Reaction R04541 (MSWH1_0089, MSWH1_0085, MSWH1_0088), as in step 7 of module M00567.
(5) Coenzyme M 7-mercaptoheptanoylthreonine-phosphate heterodisulfide => Coenzyme B. Reaction R11931 (MSWH1_1493, MSWH1_2878, MSWH1_2877, MSWH1_0940, MSWH1_0942, MSWH1_0941), as in step 8 of module M00567. Alternatively: Reaction R04540 (MSWH1_0438, MSWH1_0437), as in step 8 of module M00567. Alternatively: Reaction R11928 (MSWH1_1493, MSWH1_2878, MSWH1_2877), as in step 8 of module M00567. Alternatively: Reaction R11943 (MSWH1_1493, MSWH1_2878, MSWH1_2877), as in step 8 of module M00567. Alternatively: Reaction R11944 (MSWH1_1493, MSWH1_2878, MSWH1_2877, MSWH1_2086), as in step 8 of module M00567.

Serine biosynthesis, glycerate-3P => serine (module M00020, complete in this genome)
(1) 3-Phospho-D-glycerate => 3-Phosphonooxypyruvate. 3-Phospho-D-glycerate + NAD+ <=> 3-Phosphonooxypyruvate + NADH + H+ (R01513, EC 1.1.1.95). Catalysed by D-3-phosphoglycerate dehydrogenase / 2-oxoglutarate reductase: MSWH1_2725.
(2) 3-Phosphonooxypyruvate => O-Phospho-L-serine. O-Phospho-L-serine + 2-Oxoglutarate <=> 3-Phosphonooxypyruvate + L-Glutamate (R04173, EC 2.6.1.52). Catalysed by phosphoserine aminotransferase: MSWH1_1586.
(3) O-Phospho-L-serine => L-Serine. O-Phospho-L-serine + H2O <=> L-Serine + Orthophosphate (R00582, EC 3.1.3.3). Catalysed by phosphoserine phosphatase: MSWH1_0495.

Citrate cycle, first carbon oxidation, oxaloacetate => 2-oxoglutarate (module M00010, complete in this genome)
(1) Oxaloacetate + Acetyl-CoA <=> Citrate. Citrate + CoA <=> Acetyl-CoA + H2O + Oxaloacetate (R00351, EC 2.3.3.1, 2.3.3.3). Catalysed by citrate synthase: MSWH1_0174; citrate (Re)-synthase: MSWH1_2897.
(2) Citrate => Isocitrate. Citrate <=> cis-Aconitate + H2O (R01325, EC 4.2.1.3). Catalysed by aconitate hydratase: MSWH1_0175. Then: Isocitrate <=> cis-Aconitate + H2O (R01900, EC 4.2.1.3). Catalysed by aconitate hydratase: MSWH1_0175. Alternatively: Citrate <=> Isocitrate (R01324, EC 4.2.1.3). Catalysed by aconitate hydratase: MSWH1_0175.
(3) Isocitrate <=> 2-Oxoglutarate. Isocitrate + NAD+ <=> 2-Oxoglutarate + CO2 + NADH + H+ (R00709, EC 1.1.1.41). Catalysed by isocitrate dehydrogenase (NAD+): MSWH1_2898.

Acetyl-CoA pathway, CO2 => acetyl-CoA (module M00422, complete in this genome)
(1) CO2 <=> CO. CO + H2O + 2 Oxidized ferredoxin <=> CO2 + 2 Reduced ferredoxin + 2 H+ (R07157, EC 1.2.7.4). Catalysed by anaerobic carbon-monoxide dehydrogenase, CODH/ACS complex subunit alpha: MSWH1_0796; anaerobic carbon-monoxide dehydrogenase, CODH/ACS complex subunit epsilon: MSWH1_0795; anaerobic carbon-monoxide dehydrogenase iron sulfur subunit: MSWH1_2085; anaerobic carbon-monoxide dehydrogenase catalytic subunit: MSWH1_2253.
(2) CO => Acetyl-CoA. Reaction R09096 (MSWH1_0794, MSWH1_0792, MSWH1_0791), as in step 3 of module M00357. Alternatively: Acetyl-CoA + Tetrahydrosarcinapterin <=> CoA + 5-Methyl-H4SPT + CO (R10219). Catalysed by acetyl-CoA decarbonylase/synthase, CODH/ACS complex subunit beta: MSWH1_0794; acetyl-CoA decarbonylase/synthase, CODH/ACS complex subunit delta: MSWH1_0792; acetyl-CoA decarbonylase/synthase, CODH/ACS complex subunit gamma: MSWH1_0791.

Pentose phosphate pathway, archaea, fructose-6P => ribose-5P (module M00580, complete in this genome)
(1) D-Fructose 6-phosphate <=> D-arabino-Hex-3-ulose 6-phosphate. D-arabino-Hex-3-ulose 6-phosphate <=> D-Fructose 6-phosphate (R05339, EC 5.3.1.27). Catalysed by 6-phospho-3-hexuloisomerase: MSWH1_2160; 3-hexulose-6-phosphate synthase / 6-phospho-3-hexuloisomerase: MSWH1_3047.
(2) D-arabino-Hex-3-ulose 6-phosphate <=> D-Ribulose 5-phosphate. D-Ribulose 5-phosphate + Formaldehyde <=> D-arabino-Hex-3-ulose 6-phosphate (R05338, EC 4.1.2.43). Catalysed by bifunctional enzyme Fae/Hps: MSWH1_0036; 3-hexulose-6-phosphate synthase / 6-phospho-3-hexuloisomerase: MSWH1_3047.
(3) D-Ribulose 5-phosphate <=> D-Ribose 5-phosphate. D-Ribose 5-phosphate <=> D-Ribulose 5-phosphate (R01056, EC 5.3.1.6). Catalysed by ribose 5-phosphate isomerase A: MSWH1_2012.

CAM (Crassulacean acid metabolism), dark (module M00168, complete in this genome)
(1) Phosphoenolpyruvate + CO2 => Oxaloacetate. Orthophosphate + Oxaloacetate <=> H2O + Phosphoenolpyruvate + CO2 (R00345, EC 4.1.1.31). Catalysed by phosphoenolpyruvate carboxylase: MSWH1_1563.
(2) Oxaloacetate <=> (S)-Malate. (S)-Malate + NAD+ <=> Oxaloacetate + NADH + H+ (R00342, EC 1.1.1.37). Catalysed by malate dehydrogenase: MSWH1_2588.

Reductive citrate cycle (Arnon-Buchanan cycle) (module M00173, partly present)
(1) Acetyl-CoA <=> Pyruvate. 2 Reduced ferredoxin + Acetyl-CoA + CO2 + 2 H+ <=> 2 Oxidized ferredoxin + Pyruvate + CoA (R01196, EC 1.2.7.1, 1.2.7.11). Catalysed by pyruvate ferredoxin oxidoreductase alpha subunit: MSWH1_3171; pyruvate ferredoxin oxidoreductase beta subunit: MSWH1_3172; pyruvate ferredoxin oxidoreductase delta subunit: MSWH1_3170; pyruvate ferredoxin oxidoreductase gamma subunit: MSWH1_3169; 2-oxoglutarate/2-oxoacid ferredoxin oxidoreductase subunit alpha: MSWH1_0967; 2-oxoglutarate/2-oxoacid ferredoxin oxidoreductase subunit beta: MSWH1_0966.
(2) Pyruvate => Phosphoenolpyruvate. ATP + Pyruvate + H2O <=> AMP + Phosphoenolpyruvate + Orthophosphate (R00199, EC 2.7.9.2). Catalysed by pyruvate, water dikinase: MSWH1_1711. Alternatively: ATP + Pyruvate + Orthophosphate <=> AMP + Phosphoenolpyruvate + Diphosphate (R00206, EC 2.7.9.1). Catalysed by pyruvate, orthophosphate dikinase: MSWH1_2739.
(3) Phosphoenolpyruvate => Oxaloacetate. Reaction R00345 (MSWH1_1563), as in step 1 of module M00168.
  Alternative to steps 2-3: Pyruvate => Oxaloacetate. ATP + Pyruvate + HCO3- <=> ADP + Orthophosphate + Oxaloacetate (R00344, EC 6.4.1.1). Catalysed by pyruvate carboxylase subunit A: MSWH1_0426; pyruvate carboxylase subunit B: MSWH1_0425.
(4) Oxaloacetate <=> (S)-Malate. Reaction R00342 (MSWH1_2588), as in step 2 of module M00168.
(5) (S)-Malate <=> Fumarate. (S)-Malate <=> Fumarate + H2O (R01082, EC 4.2.1.2). Catalysed by fumarate hydratase subunit alpha: MSWH1_1938; fumarate hydratase subunit beta: MSWH1_1939.
(6) Fumarate <=> Succinate. Reaction R02164 or R00402. No gene is listed for this step.
(7) Succinate <=> Succinyl-CoA. Reaction R00405. No gene is listed for this step.
(8) Succinyl-CoA <=> 2-Oxoglutarate. 2 Reduced ferredoxin + Succinyl-CoA + CO2 + 2 H+ <=> 2 Oxidized ferredoxin + 2-Oxoglutarate + CoA (R01197, EC 1.2.7.11, 1.2.7.3). Catalysed by 2-oxoglutarate/2-oxoacid ferredoxin oxidoreductase subunit alpha: MSWH1_0967; 2-oxoglutarate/2-oxoacid ferredoxin oxidoreductase subunit beta: MSWH1_0966.
(9) 2-Oxoglutarate <=> Isocitrate. Reaction R00267. No gene is listed for this step.
(10) Isocitrate => cis-Aconitate. Reaction R01900 (MSWH1_0175), as in step 2 of module M00010.
(11) cis-Aconitate => Citrate. Reaction R01325 (MSWH1_0175), as in step 2 of module M00010.
(12) Citrate => (3S)-Citryl-CoA. Reaction R01322. No gene is listed for this step.
(13) (3S)-Citryl-CoA => Oxaloacetate + Acetyl-CoA. Reaction R00354. No gene is listed for this step.

Reductive pentose phosphate cycle (Calvin cycle) (module M00165, partly present)
(1) CO2 + D-Ribulose 1,5-bisphosphate => 3-Phospho-D-glycerate. D-Ribulose 1,5-bisphosphate + CO2 + H2O <=> 2 3-Phospho-D-glycerate (R00024, EC 4.1.1.39). Catalysed by ribulose-bisphosphate carboxylase large chain: MSWH1_0079.
(2) 3-Phospho-D-glycerate <=> 3-Phospho-D-glyceroyl phosphate. Reaction R01512 (MSWH1_2344), as in step 7 of module M00001.
(3) 3-Phospho-D-glyceroyl phosphate <=> D-Glyceraldehyde 3-phosphate. Reaction R01061 (MSWH1_1524), as in step 6 of module M00001. Alternatively: Reaction R01063 (MSWH1_1524), as in step 6 of module M00001.
(4) D-Glyceraldehyde 3-phosphate <=> Glycerone phosphate. Reaction R01015 (MSWH1_0037), as in step 5 of module M00001.
(5) D-Glyceraldehyde 3-phosphate + Glycerone phosphate <=> D-Fructose 1,6-bisphosphate. Reaction R01068 (MSWH1_0770, MSWH1_0053, MSWH1_0299), as in step 4 of module M00001.
(6) D-Fructose 1,6-bisphosphate => D-Fructose 6-phosphate. D-Fructose 1,6-bisphosphate + H2O <=> D-Fructose 6-phosphate + Orthophosphate (R00762, EC 3.1.3.11). Catalysed by fructose-1,6-bisphosphatase II: MSWH1_2232.
(7) D-Fructose 6-phosphate + D-Glyceraldehyde 3-phosphate <=> D-Erythrose 4-phosphate + D-Xylulose 5-phosphate. Reaction R01067. No gene is listed for this step.
(8) D-Erythrose 4-phosphate + Glycerone phosphate => Sedoheptulose 1,7-bisphosphate. Reaction R01829. No gene is listed for this step.
(9) From the product of step 7: D-Erythrose 4-phosphate + D-Fructose 6-phosphate <=> Sedoheptulose 7-phosphate + D-Glyceraldehyde 3-phosphate. Reaction R08575. No gene is listed for this step.
(10) From the product of step 8: Sedoheptulose 1,7-bisphosphate => Sedoheptulose 7-phosphate. Reaction R01845. No gene is listed for this step.
(11) Sedoheptulose 7-phosphate + D-Glyceraldehyde 3-phosphate <=> D-Ribose 5-phosphate + D-Xylulose 5-phosphate. Reaction R01641. No gene is listed for this step.
(12) D-Ribose 5-phosphate <=> D-Ribulose 5-phosphate. Reaction R01056 (MSWH1_2012), as in step 3 of module M00580.
(13) From the product of step 11: D-Xylulose 5-phosphate <=> D-Ribulose 5-phosphate. Reaction R01529. No gene is listed for this step.
(14) D-Ribulose 5-phosphate => D-Ribulose 1,5-bisphosphate. Reaction R01523. No gene is listed for this step.

Further reactions
  Acetoacetyl-CoA <=> Acetyl-CoA. 2 Acetyl-CoA <=> CoA + Acetoacetyl-CoA (R00238, EC 2.3.1.9). Catalysed by acetyl-CoA C-acetyltransferase: MSWH1_0353.
  D-Ribulose 1,5-bisphosphate => 2-Phosphoglycolate + 3-Phospho-D-glycerate. D-Ribulose 1,5-bisphosphate + Oxygen <=> 3-Phospho-D-glycerate + 2-Phosphoglycolate (R03140, EC 4.1.1.39). Catalysed by ribulose-bisphosphate carboxylase large chain: MSWH1_0079.
  Glycine => L-Serine. 5,10-Methylenetetrahydrofolate + Glycine + H2O <=> Tetrahydrofolate + L-Serine (R00945, EC 2.1.2.1). Catalysed by glycine hydroxymethyltransferase: MSWH1_0638.
  (S)-Malate <=> Pyruvate. (S)-Malate + NAD+ <=> Pyruvate + CO2 + NADH + H+ (R00214, EC 1.1.1.38). Catalysed by malate dehydrogenase (oxaloacetate-decarboxylating): MSWH1_1988.
  10-Formyltetrahydrofolate => 5,10-Methenyltetrahydrofolate. 5,10-Methenyltetrahydrofolate + H2O <=> 10-Formyltetrahydrofolate + H+ (R01655, EC 3.5.4.9). Catalysed by methylenetetrahydrofolate dehydrogenase (NADP+) / methenyltetrahydrofolate cyclohydrolase: MSWH1_0637.
  5,10-Methenyltetrahydrofolate => 5,10-Methylenetetrahydrofolate. 5,10-Methylenetetrahydrofolate + NADP+ <=> 5,10-Methenyltetrahydrofolate + NADPH (R01220, EC 1.5.1.5). Catalysed by methylenetetrahydrofolate dehydrogenase (NADP+) / methenyltetrahydrofolate cyclohydrolase: MSWH1_0637.
  5,10-Methylenetetrahydrofolate => 5-Methyltetrahydrofolate. 5-Methyltetrahydrofolate + NAD+ <=> 5,10-Methylenetetrahydrofolate + NADH + H+ (R07168, EC 1.5.1.54). Catalysed by methylenetetrahydrofolate reductase (NADH): MSWH1_0634.
  5-Methyltetrahydrofolate + CO => Acetyl-CoA + Tetrahydrofolate. Tetrahydrofolate + Acetyl-CoA <=> 5-Methyltetrahydrofolate + CoA + CO (R10243, EC 2.1.1.258, 2.3.1.169). Catalysed by acetyl-CoA decarbonylase/synthase, CODH/ACS complex subunit delta: MSWH1_0792; acetyl-CoA decarbonylase/synthase, CODH/ACS complex subunit gamma: MSWH1_0791.
  Fumarate <=> Succinate. Fumarate + Coenzyme M + Coenzyme B <=> Succinate + Coenzyme M 7-mercaptoheptanoylthreonine-phosphate heterodisulfide (R10660, EC 1.3.4.1). Catalysed by fumarate reductase (CoM/CoB) subunit B: MSWH1_0026.
  Methanol => 2-(Methylthio)ethanesulfonate. Methanol + Coenzyme M <=> 2-(Methylthio)ethanesulfonate + H2O (R09098, EC 2.1.1.246, 2.1.1.90). Catalysed by methanol---5-hydroxybenzimidazolylcobamide Co-methyltransferase: MSWH1_0315, MSWH1_0524, MSWH1_1022; [methyl-Co(III) methanol/glycine betaine-specific corrinoid protein]:coenzyme M methyltransferase: MSWH1_0532, MSWH1_1021, MSWH1_1747, MSWH1_2472, MSWH1_2627; methanol corrinoid protein: MSWH1_0316, MSWH1_0525, MSWH1_1023.
  D-Ribose 5-phosphate <=> 5-Phospho-alpha-D-ribose 1-diphosphate. ATP + D-Ribose 5-phosphate <=> AMP + 5-Phospho-alpha-D-ribose 1-diphosphate (R01049, EC 2.7.6.1). Catalysed by ribose-phosphate pyrophosphokinase: MSWH1_2220.
  2-Oxoglutarate <=> L-Glutamate. L-Glutamate + NADP+ + H2O <=> 2-Oxoglutarate + Ammonia + NADPH + H+ (R00248, EC 1.4.1.3). Catalysed by glutamate dehydrogenase (NAD(P)+): MSWH1_1479.
  (Z)-But-2-ene-1,2,3-tricarboxylate <=> (2S,3R)-3-Hydroxybutane-1,2,3-tricarboxylate. (2S,3R)-3-Hydroxybutane-1,2,3-tricarboxylate <=> (Z)-But-2-ene-1,2,3-tricarboxylate + H2O (R04425, EC 4.2.1.99). Catalysed by aconitate hydratase A / 2-methylisocitrate dehydratase: MSWH1_0175.
  D-Glyceraldehyde => D-Glycerate. D-Glyceraldehyde + H2O + Oxidized ferredoxin <=> D-Glycerate + H+ + Reduced ferredoxin (R08571, EC 1.2.7.5). Catalysed by aldehyde:ferredoxin oxidoreductase: MSWH1_0403, MSWH1_1140, MSWH1_1973.
  alpha-D-Glucose 6-phosphate <=> beta-D-Fructose 6-phosphate (R02740, EC 5.3.1.9). Catalysed by glucose-6-phosphate isomerase, archaeal: MSWH1_2586.
  Formylmethanofuran => Formate. Formylmethanofuran + H2O <=> Formate + Methanofuran (R08060, EC 1.2.7.12). Catalysed by formylmethanofuran dehydrogenase subunit A: MSWH1_0217, MSWH1_2574; formylmethanofuran dehydrogenase subunit B: MSWH1_0220, MSWH1_1490, MSWH1_2573; formylmethanofuran dehydrogenase subunit C: MSWH1_0218, MSWH1_2575; formylmethanofuran dehydrogenase subunit D: MSWH1_0219, MSWH1_1489, MSWH1_2572; 4Fe-4S ferredoxin: MSWH1_0216, MSWH1_1494; 4Fe-4S ferredoxin: MSWH1_0422, MSWH1_1491; formylmethanofuran dehydrogenase subunit E: MSWH1_0042, MSWH1_0215, MSWH1_0271.
  Formate => CO2. Formate + Coenzyme F420 <=> CO2 + Reduced coenzyme F420 (R10797, EC 1.17.98.3). Catalysed by formate dehydrogenase (coenzyme F420) alpha subunit: MSWH1_2086.
  Links Coenzyme M + 5-Methyl-H4SPT and 2-(Methylthio)ethanesulfonate + Tetrahydrosarcinapterin. 5-Methyl-H4SPT + Coenzyme M + 2 Sodium cation(side 1) <=> Tetrahydrosarcinapterin + 2-(Methylthio)ethanesulfonate + 2 Sodium cation(side 2) (R12291, EC 7.2.1.4). Catalysed by tetrahydromethanopterin S-methyltransferase subunit A: MSWH1_0192; tetrahydromethanopterin S-methyltransferase subunit B: MSWH1_0193; tetrahydromethanopterin S-methyltransferase subunit C: MSWH1_0194; tetrahydromethanopterin S-methyltransferase subunit D: MSWH1_0195; tetrahydromethanopterin S-methyltransferase subunit E: MSWH1_0196; tetrahydromethanopterin S-methyltransferase subunit F: MSWH1_0191; tetrahydromethanopterin S-methyltransferase subunit G: MSWH1_0190; tetrahydromethanopterin S-methyltransferase subunit H: MSWH1_0189, MSWH1_1167.
  Formaldehyde => 5,10-Methylenetetrahydromethanopterin. 5,6,7,8-Tetrahydromethanopterin + Formaldehyde <=> 5,10-Methylenetetrahydromethanopterin + H2O (R08058, EC 4.2.1.147). Catalysed by bifunctional enzyme Fae/Hps: MSWH1_0036.

Modules complete in this genome
  Serine biosynthesis, glycerate-3P => serine (M00020)
  Methanogenesis, methanol => methane (M00356)
  Methanogenesis, acetate => methane (M00357)
  Citrate cycle, first carbon oxidation, oxaloacetate => 2-oxoglutarate (M00010)
  Glycolysis, core module involving three-carbon compounds (M00002)
  PRPP biosynthesis, ribose-5P => PRPP (M00005)
  Glycolysis (Embden-Meyerhof pathway), glucose => pyruvate (M00001)
  Acetyl-CoA pathway, CO2 => acetyl-CoA (M00422)
  Methanogenesis, methylamine/dimethylamine/trimethylamine => methane (M00563)
  Methanogenesis, CO2 => methane (M00567)
  Phosphate acetyltransferase-acetate kinase pathway, acetyl-CoA => acetate (M00579)
  Pentose phosphate pathway, archaea, fructose-6P => ribose-5P (M00580)
  CAM (Crassulacean acid metabolism), dark (M00168)
  Pyruvate oxidation, pyruvate => acetyl-CoA (M00307)
